EMBL GEMs Treponema succinifaciens DSM 2489: Transport, Outer Membrane
Organism: Treponema succinifaciens DSM 2489
9 reactions and 2 genes.
The model file names no subsystems; reactions are grouped by the subsystem or pathway that their identifiers have in BiGG, VMH, KEGG or MetaCyc, so a group may be only a fragment of its pathway.

1. Fatty acid (dodecanoate) transport via facilitated irreversible diffusion (extracellular to periplasm)
   Dodecanoate (n-C12:0) [extracellular space] -> Dodecanoate (n-C12:0) [periplasm]

2. Guanine transport via diffusion (extracellular to periplasm)
   Guanine [extracellular space] <-> Guanine [periplasm]
   Genes: TRESU_RS00170 [WP_013700313_1] or TRESU_RS04445 [WP_013701099_1]

3. Hexadecanoate transport via facilitated irreversible diffusion (extracellular to periplasm)
   Hexadecanoate (n-C16:0) [extracellular space] -> Hexadecanoate (n-C16:0) [periplasm]

4. Hexadecenoate transport via facilitated irreversible diffusion (extracellular to periplasm)
   Hexadecenoate (n-C16:1) [extracellular space] -> Hexadecenoate (n-C16:1) [periplasm]

5. Octadecanoate transport via facilitated irreversible diffusion (extracellular to periplasm)
   Octadecanoate (n-C18:0) [extracellular space] -> Octadecanoate (n-C18:0) [periplasm]

6. Octadecenoate (n-C18:1) transport via facilitated irreversible diffusion (extracellular to periplasm)
   Octadecenoate (n-C18:1) [extracellular space] -> Octadecenoate (n-C18:1) [periplasm]

7. Oxalate:Formate antiporter (extracellular to periplasm)
   Oxalate [extracellular space] <-> Oxalate [periplasm]
   Genes: TRESU_RS00170 [WP_013700313_1] or TRESU_RS04445 [WP_013701099_1]

8. Toluene  outer membrane porin transport
   Toluene [extracellular space] <-> Toluene [periplasm]
   Genes: TRESU_RS00170 [WP_013700313_1] or TRESU_RS04445 [WP_013701099_1]

9. Tetradecanoate transport via facilitated irreversible diffusion (extracellular to periplasm)
   Tetradecanoate (n-C14:0) [extracellular space] -> Tetradecanoate (n-C14:0) [periplasm]